Pathway: Riboflavin metabolism - Salmonella enterica subsp. enterica serovar Heidelberg SL476
KEGG pathway seh00740
Organism: Salmonella enterica subsp. enterica serovar Heidelberg SL476 (Prokaryotes > Bacteria > Enterobacteria > Salmonella)
Genes are placed on KEGG's reference pathway by orthology. The organism may not use every step.
Class: Metabolism > Metabolism of cofactors and vitamins

Riboflavin biosynthesis, plants and bacteria, GTP => riboflavin/FMN/FAD (module M00125, complete in this genome):
1) GTP => 2,5-Diamino-6-(5-phospho-D-ribosylamino)pyrimidin-4(3H)-one. GTP + 4 H2O <=> Formate + 2,5-Diamino-6-(5-phospho-D-ribosylamino)pyrimidin-4(3H)-one + 2 Orthophosphate (R00425, EC 3.5.4.25). Catalysed by GTP cyclohydrolase II: ribA (SeHA_C1898).
2) 2,5-Diamino-6-(5-phospho-D-ribosylamino)pyrimidin-4(3H)-one => 5-Amino-6-(5'-phosphoribosylamino)uracil. 2,5-Diamino-6-(5-phospho-D-ribosylamino)pyrimidin-4(3H)-one + H2O <=> 5-Amino-6-(5'-phosphoribosylamino)uracil + Ammonia (R03459, EC 3.5.4.26). Catalysed by diaminohydroxyphosphoribosylaminopyrimidine deaminase / 5-amino-6-(5-phosphoribosylamino)uracil reductase: ribD (SeHA_C0518).
3) 5-Amino-6-(5'-phosphoribosylamino)uracil => 5-Amino-6-(5'-phospho-D-ribitylamino)uracil. 5-Amino-6-(5'-phospho-D-ribitylamino)uracil + NADP+ <=> 5-Amino-6-(5'-phosphoribosylamino)uracil + NADPH + H+ (R03458, EC 1.1.1.193). Catalysed by diaminohydroxyphosphoribosylaminopyrimidine deaminase / 5-amino-6-(5-phosphoribosylamino)uracil reductase: ribD.
4) 5-Amino-6-(5'-phospho-D-ribitylamino)uracil => 5-Amino-6-(1-D-ribitylamino)uracil. 5-Amino-6-(5'-phospho-D-ribitylamino)uracil + H2O <=> 5-Amino-6-(1-D-ribitylamino)uracil + Orthophosphate (R07280, EC 3.1.3.104). Catalysed by FMN hydrolase / 5-amino-6-(5-phospho-D-ribitylamino)uracil phosphatase: SeHA_C1000; FMN hydrolase / 5-amino-6-(5-phospho-D-ribitylamino)uracil phosphatase: SeHA_C4278.
5) New starting compound: D-Ribulose 5-phosphate => L-3,4-Dihydroxybutan-2-one 4-phosphate. D-Ribulose 5-phosphate <=> L-3,4-Dihydroxybutan-2-one 4-phosphate + Formate (R07281, EC 4.1.99.12). Catalysed by 3,4-dihydroxy 2-butanone 4-phosphate synthase: ribB (SeHA_C3446).
6) 5-Amino-6-(1-D-ribitylamino)uracil + L-3,4-Dihydroxybutan-2-one 4-phosphate => 6,7-Dimethyl-8-(D-ribityl)lumazine. 5-Amino-6-(1-D-ribitylamino)uracil + L-3,4-Dihydroxybutan-2-one 4-phosphate <=> 6,7-Dimethyl-8-(D-ribityl)lumazine + 2 H2O + Orthophosphate (R04457, EC 2.5.1.78). Catalysed by 6,7-dimethyl-8-ribityllumazine synthase: ribH (SeHA_C0519).
7) 6,7-Dimethyl-8-(D-ribityl)lumazine => Riboflavin. 2 6,7-Dimethyl-8-(D-ribityl)lumazine <=> Riboflavin + 5-Amino-6-(1-D-ribitylamino)uracil (R00066, EC 2.5.1.9). Catalysed by riboflavin synthase: ribE (SeHA_C1559).
8) Riboflavin => FMN. ATP + Riboflavin <=> ADP + FMN (R00549, EC 2.7.1.26). Catalysed by riboflavin kinase / FMN adenylyltransferase: ribF (SeHA_C0048).
9) FMN => FAD. ATP + FMN <=> Diphosphate + FAD (R00161, EC 2.7.7.2). Catalysed by riboflavin kinase / FMN adenylyltransferase: ribF.

Further reactions:
  FMN => Riboflavin. FMN + H2O <=> Riboflavin + Orthophosphate (R00548, EC 3.1.3.102, 3.1.3.2). Catalysed by acid phosphatase (class B): aphA (SeHA_C4592); acid phosphatase (class A): SeHA_C4670; FMN hydrolase / 5-amino-6-(5-phospho-D-ribitylamino)uracil phosphatase: SeHA_C1000; FMN hydrolase / 5-amino-6-(5-phospho-D-ribitylamino)uracil phosphatase: SeHA_C4278.
  Riboflavin => Reduced riboflavin. Reduced riboflavin + NADP+ <=> Riboflavin + NADPH + H+ (R05707, EC 1.5.1.41). Catalysed by NAD(P)H-flavin reductase: SeHA_C4306.
  FMN => Reduced FMN. Reduced FMN + NAD+ <=> FMN + NADH + H+ (R05705, EC 1.5.1.36, 1.5.1.41). Catalysed by flavin reductase (NADH): hpaC (SeHA_C1208); NAD(P)H-flavin reductase: SeHA_C4306.
  Dimethylallyl phosphate + Reduced FMN => Prenylated FMNH2. Dimethylallyl phosphate + Reduced FMN <=> Prenylated FMNH2 + Orthophosphate (R11225, EC 2.5.1.129). Catalysed by flavin prenyltransferase: SeHA_C2598, kpdB (SeHA_C3110).
  Riboflavin => Reduced riboflavin. Reduced riboflavin + NAD+ <=> Riboflavin + NADH + H+ (R09750, EC 1.5.1.36, 1.5.1.41). Catalysed by flavin reductase (NADH): hpaC; NAD(P)H-flavin reductase: SeHA_C4306.
  FAD => FADH2. FADH2 + NAD+ <=> FAD + NADH + H+ (R09748, EC 1.5.1.36). Catalysed by flavin reductase (NADH): hpaC.
  Dimethylallyl diphosphate => Dimethylallyl phosphate. Dimethylallyl diphosphate + H2O <=> Dimethylallyl phosphate + Orthophosphate (R12896, EC 3.6.1.-). Catalysed by ADP-ribose diphosphatase: SeHA_C3436; phosphatase NudJ: SeHA_C1352.
  Prenol => Dimethylallyl phosphate. Prenol + ATP <=> Dimethylallyl phosphate + ADP (R12897, EC 2.7.1.-). Catalysed by hydroxyethylthiazole kinase: thiM (SeHA_C2379).

Compounds on the reference map, across all species:
FAD; GTP; FMN; D-Ribulose 5-phosphate; Dimethylallyl diphosphate; Riboflavin; Ribitol; Reduced riboflavin; 5-Amino-6-(5'-phosphoribosylamino)uracil; 2,5-Diamino-6-(5-phospho-D-ribosylamino)pyrimidin-4(3H)-one; FADH2; Prenol; Lumichrome; Reduced FMN; Dimethylbenzimidazole; 6,7-Dimethyl-8-(D-ribityl)lumazine; 5-Amino-6-(5'-phospho-D-ribitylamino)uracil; 5-Amino-6-(1-D-ribitylamino)uracil; 7-Hydroxy-6-methyl-8-ribityllumazine; L-3,4-Dihydroxybutan-2-one 4-phosphate; 2-Amino-5-formylamino-6-(5-phospho-D-ribosylamino)pyrimidin-4(3H)-one; 2,5-Diamino-6-(5-phospho-D-ribitylamino)pyrimidin-4(3H)-one; Dimethylallyl phosphate; Prenylated FMNH2

Modules complete in this genome:
  Riboflavin biosynthesis, plants and bacteria, GTP => riboflavin/FMN/FAD (M00125)

Related pathways:
  Pentose phosphate pathway; Pentose and glucuronate interconversions; Purine metabolism; Porphyrin metabolism; Terpenoid backbone biosynthesis
